Oscillatoria-nigro-viridis (paromita98/RECONSTRUCTION-OF-GENOME-SCALE-METABOLIC-MODEL): cobalamin salvage (eukaryotic)
Organism: an organism or community that the file does not name
4 reactions.

1. ATP:cob(I)yrinic acid-a,c-diamide Cobeta-adenosyltransferase (rxn03535_c0), EC 2.5.1.17
   ATP + Cob(I)yrinate diamide ⇌ Triphosphate + Adenosyl cobyrinate diamide  (cytosol)

2. ATP:cobinamide Cobeta-adenosyltransferase (rxn05029_c0), EC 2.5.1.17
   ATP + Cobinamide ⇌ Triphosphate + Adenosyl cobinamide  (cytosol)

3. ATP:cob(I)alamin Co-beta-adenosyltransferase (rxn08194_c0), EC 2.5.1.17
   ATP + Cbl ⇌ Triphosphate + Calomide  (cytosol)

4. cob(I)alamin adenosyltransferase (rxn10091_c0), EC 2.5.1.17
   H2O + ATP + Cbl → PPi + Phosphate + H+ + Calomide  (cytosol)